One subsystem of AGORA2 Streptococcus mutans NLML5, a genome-scale metabolic model of Streptococcus mutans NLML5, version 2.01: 5 reactions and 8 genes.

- L-cysteinylglycine + Water => L-cysteine + Glycine in the cytosol. Alanyl Aminopeptidase (Cys-Gly) (EC 3.4.11.1, 3.4.11.2, 3.4.11.23, 3.4.13.-, 3.4.13.18), encoded by (SMU70_RS06635 or I6L88_RS01955) or SMU70_RS05270 or SMU70_RS00400.
- ATP + L-cysteine + L-glutamate => ADP + gamma-L-Glutamyl-L-cysteine + proton + hydrogenphosphate in the cytosol. Gamma-Glutamylcysteine Synthetase (EC 6.3.2.2), encoded by SMU70_RS03640.
- ATP + gamma-L-Glutamyl-L-cysteine + Glycine => ADP + Reduced glutathione + proton + hydrogenphosphate in the cytosol. Glutathione Synthetase (EC 6.3.2.3), encoded by SMU70_RS03640.
- 2 Reduced glutathione + Nicotinamide adenine dinucleotide phosphate <=> Oxidized glutathione + proton + Nicotinamide adenine dinucleotide phosphate - reduced in the cytosol. glutathione disulfide reductase (EC 1.8.1.7), encoded by SMU70_RS08555 or WP_002282543.1.
- N1,N8-Bis(glutathionyl)spermidine + Hydroperoxide <=> Water + ROH + Trypanothione disulfide in the cytosol. trypanothione:hydroperoxide oxidoreductase, encoded by ahpC.

Genes: SMU70_RS06635, I6L88_RS01955, SMU70_RS05270, SMU70_RS00400, SMU70_RS03640, SMU70_RS08555, WP_002282543.1, ahpC

Subsystem: Glutathione metabolism